One subsystem of AGORA2 Salmonella enterica subsp enterica serovar Newport str CVM 19443, a genome-scale metabolic model of Salmonella enterica subsp enterica serovar Newport str CVM 19443, version 2.01: 9 reactions and 11 genes.

reaction | equation | compartment | EC | gene rule | PMID
Ferrochelatase, Cytosol | Fe2+ + Protoporphyrin -> 2 proton + Protoheme | cytosol | - | SEEN443_RS31390 | -
Heme O synthase | Farnesyl diphosphate + Water + Protoheme -> Heme O + Diphosphate | cytosol | 2.5.1.- | SEEN443_RS31635 | -
glutamate-1-semialdehyde aminotransferase | L-Glutamate 1-semialdehyde <-> 5-Amino-4-oxopentanoate | cytosol | 5.4.3.8 | SEEN443_RS27570 | -
Porphobilinogen Synthase | 2 5-Amino-4-oxopentanoate -> 2 Water + proton + Porphobilinogen | cytosol | 4.2.1.24 | SEEN443_RS31965 | -
Hydroxymethylbilane Synthase | Water + 4 Porphobilinogen -> Hydroxymethylbilane + 4 Ammonium | cytosol | 2.5.1.61, 4.3.1.8 | SEEN443_RS46605 | -
Uroporphyrinogen-Iii Synthase | Hydroxymethylbilane -> Water + Uroporphyrinogen III | cytosol | 4.2.1.75 | (WP_000025490.1 or SEEN443_RS46610) or (WP_001272699.1 or SEEN443_RS31975) | -
Uroporphyrinogen Decarboxylase (Uroporphyrinogen Iii) | 4 proton + Uroporphyrinogen III -> 4 Carbon dioxide + Coproporphyrinogen III | cytosol | 4.1.1.37 | SEEN443_RS46910 | -
Coproporphyrinogen Oxidase (O2 Required) | Coproporphyrinogen III + 2 proton + O2 -> 2 Carbon dioxide + 2 Water + Protoporphyrinogen IX | cytosol | 1.3.3.3 | SEEN443_RS30110 | -
uroporphyrinogen decarboxylase (uroporphyrinogen I) | UroporphyrinogenI + 4 proton -> 4 Carbon dioxide + Coproporphyrinogen I | cytosol | 4.1.1.37 | SEEN443_RS46910 | -

Subsystem: Heme synthesis